Vitamin B6 metabolism in Parabacteroides sp D26
Subsystem of AGORA2 Parabacteroides sp D26, a genome-scale metabolic model of Parabacteroides sp D26, version 2.01. It holds 13 reactions and 8 genes.
Reactions are grouped by the subsystem they have in other AGORA2 strains.

- D-Erythrose 4-phosphate + H2O + NAD+ ⇌ 4-Phospho-D-erythronate + 2 H+ + NADH in the cytoplasm. Erythrose 4-phosphate dehydrogenase (EC 1.2.1.72), encoded by HMPREF1000_RS13350. MetaNetX MNXR1822.
- 4-Phospho-D-erythronate + NAD+ ⇌ H+ + NADH + 2-Oxo-3-hydroxy-4-phosphobutanoate in the cytoplasm. Erythronate 4-phosphate (4per) dehydrogenase (EC 1.1.1.290), encoded by HMPREF1000_RS18690. MetaNetX MNXR4160.
- L-glutamate + 2-Oxo-3-hydroxy-4-phosphobutanoate ⇌ 2-Oxoglutarate + O-Phospho-4-hydroxy-L-threonine in the cytoplasm. O-Phospho-4-hydroxy-L-threonine:2-oxoglutarate aminotransferase (EC 2.6.1.52), encoded by HMPREF1000_RS17695. MetaNetX MNXR32039.
- H2O + O-Phospho-4-hydroxy-L-threonine → 4-Hydroxy-L-threonine + phosphate in the cytoplasm. 4-Hydroxy-L-threonine synthase (EC 4.2.3.1), encoded by HMPREF1000_RS13200. MetaNetX MNXR239.
- NAD+ + O-Phospho-4-hydroxy-L-threonine ⇌ 2-Amino-3-oxo-4-phosphonooxybutyrate + H+ + NADH in the cytoplasm. NAD-dependent threonine 4-phosphate dehydrogenase (EC 1.1.1.262), encoded by HMPREF1000_RS12880. MetaNetX MNXR85368.
- 3-Amino-2-oxopropyl phosphate + 1-deoxy-D-xylulose 5-phosphate → 2 H2O + H+ + Pyridoxine 5-phosphate + phosphate in the cytoplasm. pyridoxine 5-phosphate synthase (EC 2.6.99.2), encoded by HMPREF1000_RS16145. MetaNetX MNXR8716.
- O2 + Pyridoxine 5-phosphate → Hydrogen peroxide + Pyridoxal 5-phosphate in the cytoplasm. Pyridoxine 5-Phosphate Oxidase (EC 1.4.3.5), encoded by HMPREF1000_RS16810. MetaNetX MNXR4138.
- NAD+ + Pyridoxine 5-phosphate → H+ + NADH + Pyridoxal 5-phosphate in the cytoplasm. pyridoxine 5-phosphate oxidase (anaerboic (EC 1.4.3.5), no gene assigned.
- Glyceraldehyde 3-phosphate + L-glutamine + D-ribulose 5-phosphate(2-) → L-glutamate + 3 H2O + H+ + phosphate + Pyridoxal 5-phosphate in the cytoplasm. Pyridoxine biosynthesis glutamine amidotransferase (EC 2.4.2.-), no gene assigned. MetaNetX MNXR79873.
- ATP + Pyridoxamine → ADP + H+ + Pyridoxamine 5-phosphate in the cytoplasm. Pyridoxamine Kinase (EC 2.7.1.35), encoded by HMPREF1000_RS10300. Rhea 25107; KEGG R02493; MetaNetX MNXR103357.
- H2O + O2 + Pyridoxamine 5-phosphate → Hydrogen peroxide + Ammonium + Pyridoxal 5-phosphate in the cytoplasm. Pyridoxamine 5-Phosphate Oxidase (EC 1.4.3.5), encoded by HMPREF1000_RS16810. MetaNetX MNXR84084.
- ATP + Pyridoxal → ADP + H+ + Pyridoxal 5-phosphate in the cytoplasm. Pyridoxal Kinase (EC 2.7.1.35), encoded by HMPREF1000_RS10300. Rhea 10227; KEGG R00174; MetaNetX MNXR103361.
- ATP + Pyridoxine → ADP + H+ + Pyridoxine 5-phosphate in the cytoplasm. Pyridoxine Kinase (EC 2.7.1.35), encoded by HMPREF1000_RS10300. Rhea 25111; KEGG R01909; MetaNetX MNXR103362.

Genes: HMPREF1000_RS13200, HMPREF1000_RS13350, HMPREF1000_RS17695, HMPREF1000_RS16810, HMPREF1000_RS16145, HMPREF1000_RS18690, HMPREF1000_RS12880, HMPREF1000_RS10300